Pentose phosphate pathway in Bacillus sp. X1(2014)
Subsystem of KBase model GCF_000747345.1, a genome-scale metabolic model of Bacillus sp. X1(2014). It holds 16 reactions and 15 genes.
The model file names no subsystems; reactions are grouped by the subsystem or pathway that their identifiers have in BiGG, VMH, KEGG or MetaCyc, so a group may be only a fragment of its pathway.

- 2-Keto-3-deoxy-6-phosphogluconate ⇌ Pyruvate + Glyceraldehyde3-phosphate in the cytosol. 2-dehydro-3-deoxy-D-gluconate-6-phosphate D-glyceraldehyde-3-phosphate-lyase (EC 4.1.2.-, 4.1.2.14), encoded by HW35_RS07920.
- Glyceraldehyde3-phosphate + Sedoheptulose7-phosphate ⇌ D-fructose-6-phosphate + D-Erythrose4-phosphate in the cytosol. sedoheptulose-7-phosphate:D-glyceraldehyde-3-phosphate glyceronetransferase (EC 2.2.1.2), encoded by HW35_RS08720.
- deoxyribose-5-phosphate ⇌ Acetaldehyde + Glyceraldehyde3-phosphate in the cytosol. 2-deoxy-D-ribose-5-phosphate acetaldehyde-lyase (D-glyceraldehyde-3-phosphate-forming) (EC 4.1.2.4), encoded by HW35_RS13930.
- Glyceraldehyde3-phosphate + Sedoheptulose7-phosphate ⇌ ribose-5-phosphate + D-Xylulose5-phosphate in the cytosol. Sedoheptulose-7-phosphate:D-glyceraldehyde-3-phosphate glycolaldehyde transferase (EC 2.2.1.1), encoded by HW35_RS16385.
- ribose-5-phosphate ⇌ D-Ribulose5-phosphate in the cytosol. D-ribose-5-phosphate aldose-ketose-isomerase (EC 5.3.1.6), encoded by HW35_RS08650.
- D-Ribulose5-phosphate ⇌ D-Xylulose5-phosphate in the cytosol. D-Ribulose-5-phosphate 3-epimerase (EC 5.1.3.1), encoded by HW35_RS15770.
- Formaldehyde + D-Ribulose5-phosphate ⇌ D-arabino-6-Phospho-hex-3-ulose in the cytosol. D-arabino-hex-3-ulose-6-phosphate formaldehyde-lyase (D-ribulose-5-phosphate-forming) (EC 4.1.2.43), encoded by HW35_RS07910.
- ATP + D-Ribose ⇌ ADP + H+ + ribose-5-phosphate in the cytosol. ATP:D-ribose 5-phosphotransferase (EC 2.7.1.15), encoded by HW35_RS04605.
- ATP + ribose-5-phosphate ⇌ AMP + H+ + PRPP in the cytosol. ATP:D-ribose-5-phosphate diphosphotransferase (EC 2.7.6.1), encoded by HW35_RS09720 and HW35_RS01190.
- Ribose 1-phosphate ⇌ ribose-5-phosphate in the cytosol. D-Ribose 1,5-phosphomutase (EC 5.4.2.2, 5.4.2.7), encoded by HW35_RS03495.
- deoxyribose-1-phosphate ⇌ deoxyribose-5-phosphate in the cytosol. 2-Deoxy-D-ribose 1-phosphate 1,5-phosphomutase (EC 5.4.2.7), encoded by HW35_RS03495.
- ADP + H+ + deoxyribose-5-phosphate ⇌ ATP + Thyminose in the cytosol. Deoxyribokinase (EC 2.7.1.15), encoded by HW35_RS04605.
- ATP + GLCN ⇌ ADP + H+ + 6-Phospho-D-gluconate in the cytosol. ATP:D-Gluconate 6-phosphotransferase (EC 2.7.1.12), encoded by HW35_RS09100.
- NADP + 6-Phospho-D-gluconate → NADPH + CO2 + D-Ribulose5-phosphate in the cytosol. 6-Phospho-D-gluconate:NADP+ 2-oxidoreductase (decarboxylating) (EC 1.1.1.351, 1.1.1.44), encoded by HW35_RS06495.
- NADP + beta-D-Glucose 6-phosphate ⇌ NADPH + H+ + 6-phospho-D-glucono-1-5-lactone in the cytosol. beta-D-Glucose-6-phosphate:NADP+ 1-oxoreductase (EC 1.1.1.49), encoded by HW35_RS03615.
- H2O + 6-phospho-D-glucono-1-5-lactone → H+ + 6-Phospho-D-gluconate in the cytosol. 6-Phospho-D-glucono-1,5-lactone lactonohydrolase (EC 3.1.1.31), encoded by HW35_RS06330.

Genes: HW35_RS07920, HW35_RS08650, HW35_RS04605, HW35_RS15770, HW35_RS07910, HW35_RS06330, HW35_RS08720, HW35_RS03495, HW35_RS13930, HW35_RS09720, HW35_RS01190, HW35_RS06495, HW35_RS16385, HW35_RS09100, HW35_RS03615